AGORA2 Escherichia coli DEC9B: Transport, periplasmatic (part 4 of 6)
Organism: Escherichia coli DEC9B
1122 reactions.

561. Glycyl-L-aspartate diffusion extracellular to periplasm (GLYASPtex)
   Glycyl-L-aspartate [extracellular space] <=> Glycyl-L-aspartate [periplasm]

562. Glycyl-L-aspartate transport via ABC system, periplasmatic (GLYASPabcpp)
   ATP [cytosol] + Glycyl-L-aspartate [periplasm] + H2O [cytosol] => ADP [cytosol] + Glycyl-L-aspartate [cytosol] + H+ [cytosol] + phosphate [cytosol]

563. glycine betaine diffusion extracellular to periplasm (GLYBtex)
   glycine betaine [extracellular space] <=> glycine betaine [periplasm]

564. Glycine betaine transport via ABC system, periplasmatic (GLYBabcpp)
   ATP [cytosol] + glycine betaine [periplasm] + H2O [cytosol] => ADP [cytosol] + glycine betaine [cytosol] + H+ [cytosol] + phosphate [cytosol]

565. Glycine betaine transport via proton symport, reversible, periplasmatic (GLYBt2rpp)
   glycine betaine [periplasm] + H+ [periplasm] <=> glycine betaine [cytosol] + H+ [cytosol]

566. Glycerol 3-phosphate diffusion extracellular to periplasm (GLYC3Ptex)
   Glycerol 3-phosphate [extracellular space] <=> Glycerol 3-phosphate [periplasm]

567. sn-Glycerol 3-phosphate transport via ABC system, periplasmatic (GLYC3Pabcpp), EC 3.6.3.20
   ATP [cytosol] + Glycerol 3-phosphate [periplasm] + H2O [cytosol] => ADP [cytosol] + Glycerol 3-phosphate [cytosol] + H+ [cytosol] + phosphate [cytosol]

568. glycerol-3-phosphate transport in via proton symport irreversible, periplasmatic (GLYC3Ptipp)
   Glycerol 3-phosphate [periplasm] + H+ [periplasm] => Glycerol 3-phosphate [cytosol] + H+ [cytosol]

569. glycolate diffusion extracellular to periplasm (GLYCLTtex)
   glycolate [extracellular space] <=> glycolate [periplasm]

570. glycolate transport via proton symport, reversible, periplasmatic (GLYCLTt2rpp)
   glycolate [periplasm] + H+ [periplasm] <=> glycolate [cytosol] + H+ [cytosol]

571. Gly-Cys diffusion extracellular to periplasm (GLYCYStex)
   Gly-Cys [extracellular space] <=> Gly-Cys [periplasm]

572. Gly-Cys ABC transporter, periplasmatic (GLYCYSabcpp)
   ATP [cytosol] + Gly-Cys [periplasm] + H2O [cytosol] => ADP [cytosol] + Gly-Cys [cytosol] + H+ [cytosol] + phosphate [cytosol]

573. Glycerol diffusion extracellular to periplasm (GLYCtex)
   Glycerol [extracellular space] <=> Glycerol [periplasm]

574. Glycerol Transport via Channel, periplasmatic (GLYCtpp)
   Glycerol [cytosol] <=> Glycerol [periplasm]

575. Glycyl-L-glutamine diffusion extracellular to periplasm (GLYGLNtex)
   Glycyl-L-glutamine [extracellular space] <=> Glycyl-L-glutamine [periplasm]

576. Glycyl-L-glutamine transport via ABC system, periplasmatic (GLYGLNabcpp)
   ATP [cytosol] + Glycyl-L-glutamine [periplasm] + H2O [cytosol] => ADP [cytosol] + Glycyl-L-glutamine [cytosol] + H+ [cytosol] + phosphate [cytosol]

577. Glycyl-L-glutamate diffusion extracellular to periplasm (GLYGLUtex)
   Glycyl-L-glutamate [extracellular space] <=> Glycyl-L-glutamate [periplasm]

578. Glycyl-L-glutamate transport via ABC system, periplasmatic (GLYGLUabcpp)
   ATP [cytosol] + Glycyl-L-glutamate [periplasm] + H2O [cytosol] => ADP [cytosol] + Glycyl-L-glutamate [cytosol] + H+ [cytosol] + phosphate [cytosol]

579. Glycylleucine diffusion extracellular to periplasm (GLYLEUtex)
   Glycylleucine [extracellular space] <=> Glycylleucine [periplasm]

580. Transport of Glycylleucine by the Apical Pept1 Amino Acid Transporters, periplasmatic (GLYLEUPEPT1tcpp)
   Glycylleucine [periplasm] + H+ [periplasm] => Glycylleucine [cytosol] + H+ [cytosol]

581. Glycyl-L-methionine diffusion extracellular to periplasm (GLYMETtex)
   Glycyl-L-methionine [extracellular space] <=> Glycyl-L-methionine [periplasm]

582. Glycyl-L-methionine transport via ABC system, periplasmatic (GLYMETabcpp)
   ATP [cytosol] + Glycyl-L-methionine [periplasm] + H2O [cytosol] => ADP [cytosol] + Glycyl-L-methionine [cytosol] + H+ [cytosol] + phosphate [cytosol]

583. Glycylphenylalanine diffusion extracellular to periplasm (GLYPHEtex)
   Glycylphenylalanine [extracellular space] <=> Glycylphenylalanine [periplasm]

584. Glycyl-L-phenylalanine transport via ABC system, periplasmatic (GLYPHEabcpp)
   ATP [cytosol] + Glycylphenylalanine [periplasm] + H2O [cytosol] => ADP [cytosol] + Glycylphenylalanine [cytosol] + H+ [cytosol] + phosphate [cytosol]

585. Glycylproline diffusion extracellular to periplasm (GLYPROtex)
   Glycylproline [extracellular space] <=> Glycylproline [periplasm]

586. Glycyl-L-proline transport via ABC system, periplasmatic (GLYPROabcpp)
   ATP [cytosol] + Glycylproline [periplasm] + H2O [cytosol] => ADP [cytosol] + Glycylproline [cytosol] + H+ [cytosol] + phosphate [cytosol]

587. Glycyl-L-tyrosine diffusion extracellular to periplasm (GLYTYRtex)
   Glycyl-L-tyrosine [extracellular space] <=> Glycyl-L-tyrosine [periplasm]

588. Glycyl-L-tyrosine transport via ABC system, periplasmatic (GLYTYRabcpp)
   ATP [cytosol] + Glycyl-L-tyrosine [periplasm] + H2O [cytosol] => ADP [cytosol] + Glycyl-L-tyrosine [cytosol] + H+ [cytosol] + phosphate [cytosol]

589. Glycine diffusion extracellular to periplasm (GLYtex)
   Glycine [extracellular space] <=> Glycine [periplasm]

590. Glycine Reversible Transport via Proton Symport, periplasmatic (GLYt2rpp)
   Glycine [periplasm] + H+ [periplasm] <=> Glycine [cytosol] + H+ [cytosol]

591. Gemfibrozil 1-O-Beta-Glucuronide diffusion extracellular to periplasm (GMFL_GLCtex)
   Gemfibrozil 1-O-Beta-Glucuronide [extracellular space] <=> Gemfibrozil 1-O-Beta-Glucuronide [periplasm]

592. Glucuronate transport in via proton symport Gemfibrozil 1-O-Beta-Glucuronide, periplasmatic (GMFL_GLCt2pp)
   Gemfibrozil 1-O-Beta-Glucuronide [periplasm] + H+ [periplasm] => Gemfibrozil 1-O-Beta-Glucuronide [cytosol] + H+ [cytosol]

593. M3 Glucuronide diffusion extracellular to periplasm (GMFL_MIII_GLCtex)
   M3 Glucuronide [extracellular space] <=> M3 Glucuronide [periplasm]

594. Glucuronate transport in via proton symport M3 Glucuronide, periplasmatic (GMFL_MIII_GLCt2pp)
   M3 Glucuronide [periplasm] + H+ [periplasm] => M3 Glucuronide [cytosol] + H+ [cytosol]

595. beta-glucuronidase reaction product export Gemfibrozil M3 (Benzoic Acid Metabolite), periplasmatic (GMFL_MIIItepp)
   Gemfibrozil M3 (Benzoic Acid Metabolite) [cytosol] => Gemfibrozil M3 (Benzoic Acid Metabolite) [periplasm]

596. Gemfibrozil M3 (Benzoic Acid Metabolite) diffusion extracellular to periplasm (GMFL_MIIItex)
   Gemfibrozil M3 (Benzoic Acid Metabolite) [extracellular space] <=> Gemfibrozil M3 (Benzoic Acid Metabolite) [periplasm]

597. M2 Glucuronide diffusion extracellular to periplasm (GMFL_MII_GLCtex)
   M2 Glucuronide [extracellular space] <=> M2 Glucuronide [periplasm]

598. Glucuronate transport in via proton symport M2 Glucuronide, periplasmatic (GMFL_MII_GLCt2pp)
   M2 Glucuronide [periplasm] + H+ [periplasm] => M2 Glucuronide [cytosol] + H+ [cytosol]

599. beta-glucuronidase reaction product export Gemfibrozil M2 (Benzyl Alcohol Metabolite), periplasmatic (GMFL_MIItepp)
   Gemfibrozil M2 (Benzyl Alcohol Metabolite) [cytosol] => Gemfibrozil M2 (Benzyl Alcohol Metabolite) [periplasm]

600. Gemfibrozil M2 (Benzyl Alcohol Metabolite) diffusion extracellular to periplasm (GMFL_MIItex)
   Gemfibrozil M2 (Benzyl Alcohol Metabolite) [extracellular space] <=> Gemfibrozil M2 (Benzyl Alcohol Metabolite) [periplasm]

601. M1 Glucuronide diffusion extracellular to periplasm (GMFL_MI_GLCtex)
   M1 Glucuronide [extracellular space] <=> M1 Glucuronide [periplasm]

602. Glucuronate transport in via proton symport M1 Glucuronide, periplasmatic (GMFL_MI_GLCt2pp)
   M1 Glucuronide [periplasm] + H+ [periplasm] => M1 Glucuronide [cytosol] + H+ [cytosol]

603. beta-glucuronidase reaction product export Gemfibrozil M1 (4-Ring Hydroxylated Metabolite), periplasmatic (GMFL_MItepp)
   Gemfibrozil M1 (4-Ring Hydroxylated Metabolite) [cytosol] => Gemfibrozil M1 (4-Ring Hydroxylated Metabolite) [periplasm]

604. Gemfibrozil M1 (4-Ring Hydroxylated Metabolite) diffusion extracellular to periplasm (GMFL_MItex)
   Gemfibrozil M1 (4-Ring Hydroxylated Metabolite) [extracellular space] <=> Gemfibrozil M1 (4-Ring Hydroxylated Metabolite) [periplasm]

605. beta-glucuronidase reaction product export Gemfibrozil, periplasmatic (GMFLtepp)
   Gemfibrozil [cytosol] => Gemfibrozil [periplasm]

606. Gemfibrozil diffusion extracellular to periplasm (GMFLtex)
   Gemfibrozil [extracellular space] <=> Gemfibrozil [periplasm]

607. Guanosine diffusion extracellular to periplasm (GSNtex)
   Guanosine [extracellular space] <=> Guanosine [periplasm]

608. Guanosine Transport in via Proton Symport Reversible, periplasmatic (GSNt2rpp)
   Guanosine [periplasm] + H+ [periplasm] <=> Guanosine [cytosol] + H+ [cytosol]

609. glucuronide-thiomethyl-acetaminophen conjugate diffusion extracellular to periplasm (GTACMPtex)
   glucuronide-thiomethyl-acetaminophen conjugate [extracellular space] <=> glucuronide-thiomethyl-acetaminophen conjugate [periplasm]

610. Glucuronate transport in via proton symport glucuronide-thiomethyl-acetaminophen conjugate, periplasmatic (GTACMPt2pp)
   glucuronide-thiomethyl-acetaminophen conjugate [periplasm] + H+ [periplasm] => glucuronide-thiomethyl-acetaminophen conjugate [cytosol] + H+ [cytosol]

611. Water diffusion extracellular to periplasm (H2Otex)
   H2O [extracellular space] <=> H2O [periplasm]

612. H2O Transport via Diffusion, periplasmatic (H2Otpp)
   H2O [periplasm] <=> H2O [cytosol]

613. hydrogen transport, periplasmatic (H2tdpp)
   Hydrogen [cytosol] <=> Hydrogen [periplasm]

614. Hydrogen diffusion extracellular to periplasm (H2tex)
   Hydrogen [extracellular space] <=> Hydrogen [periplasm]

615. Hexadecanoate (n-C16:0) diffusion extracellular to periplasm (HDCAtex)
   Hexadecanoate (n-C16:0) [extracellular space] <=> Hexadecanoate (n-C16:0) [periplasm]

616. Hexadecanoate transport via proton symport, periplasmatic (HDCAt2pp)
   H+ [periplasm] + Hexadecanoate (n-C16:0) [periplasm] => H+ [cytosol] + Hexadecanoate (n-C16:0) [cytosol]

617. hexanesulfonate diffusion extracellular to periplasm (HEXStex)
   hexanesulfonate [extracellular space] <=> hexanesulfonate [periplasm]

618. hexanesulfonate transport via ABC system, periplasmatic (HEXSabcpp)
   ATP [cytosol] + H2O [cytosol] + hexanesulfonate [periplasm] => ADP [cytosol] + H+ [cytosol] + hexanesulfonate [cytosol] + phosphate [cytosol]

619. Mercury (Hg+2) ABC transporter, periplasmatic (HG2abcpp)
   ATP [cytosol] + H2O [cytosol] + Hg2+ [cytosol] => ADP [cytosol] + H+ [cytosol] + Hg2+ [periplasm] + phosphate [cytosol]

620. Hg2+ diffusion extracellular to periplasm (HG2tex)
   Hg2+ [extracellular space] <=> Hg2+ [periplasm]

621. L-histidine diffusion extracellular to periplasm (HIS_Ltex)
   L-histidine [extracellular space] <=> L-histidine [periplasm]

622. L-histidine transport via ABC system, periplasmatic (HISabcpp), EC 3.6.3.21
   ATP [cytosol] + H2O [cytosol] + L-histidine [periplasm] => ADP [cytosol] + H+ [cytosol] + L-histidine [cytosol] + phosphate [cytosol]

623. L-histidine reversible transport via proton symport, periplasmatic (HISt2rpp)
   H+ [periplasm] + L-histidine [periplasm] <=> H+ [cytosol] + L-histidine [cytosol]

624. Hesperetin 3,7-Diglucuronide diffusion extracellular to periplasm (HST_37_DIGLCtex)
   Hesperetin 3,7-Diglucuronide [extracellular space] <=> Hesperetin 3,7-Diglucuronide [periplasm]

625. Glucuronate transport in via proton symport Hesperetin 3 7-Diglucuronide, periplasmatic (HST_37_DIGLCt2pp)
   H+ [periplasm] + Hesperetin 3,7-Diglucuronide [periplasm] => H+ [cytosol] + Hesperetin 3,7-Diglucuronide [cytosol]

626. Hesperetin 3-O-Glucuronide 7-Sulfate diffusion extracellular to periplasm (HST_3GLC_7Stex)
   Hesperetin 3-O-Glucuronide 7-Sulfate [extracellular space] <=> Hesperetin 3-O-Glucuronide 7-Sulfate [periplasm]

627. Glucuronate transport in via proton symport Hesperetin 3-O-Glucuronide 7-Sulfate, periplasmatic (HST_3GLC_7St2pp)
   H+ [periplasm] + Hesperetin 3-O-Glucuronide 7-Sulfate [periplasm] => H+ [cytosol] + Hesperetin 3-O-Glucuronide 7-Sulfate [cytosol]

628. Hesperetin 3-O-Glucuronide (Aglycone Of Hesperidin) diffusion extracellular to periplasm (HST_3_GLCtex)
   Hesperetin 3-O-Glucuronide (Aglycone Of Hesperidin) [extracellular space] <=> Hesperetin 3-O-Glucuronide (Aglycone Of Hesperidin) [periplasm]

629. Glucuronate transport in via proton symport Hesperetin 3-O-Glucuronide (Aglycone Of Hesperidin), periplasmatic (HST_3_GLCt2pp)
   H+ [periplasm] + Hesperetin 3-O-Glucuronide (Aglycone Of Hesperidin) [periplasm] => H+ [cytosol] + Hesperetin 3-O-Glucuronide (Aglycone Of Hesperidin) [cytosol]

630. beta-glucuronidase reaction product export Hesperetin 3-O-Glucuronide (Aglycone Of Hesperidin), periplasmatic (HST_3_GLCtepp)
   Hesperetin 3-O-Glucuronide (Aglycone Of Hesperidin) [cytosol] => Hesperetin 3-O-Glucuronide (Aglycone Of Hesperidin) [periplasm]

631. beta-glucuronidase reaction product export Hesperetin 3-O-Sulfate, periplasmatic (HST_3_Stepp)
   Hesperetin 3-O-Sulfate [cytosol] => Hesperetin 3-O-Sulfate [periplasm]

632. Hesperetin 3-O-Sulfate diffusion extracellular to periplasm (HST_3_Stex)
   Hesperetin 3-O-Sulfate [extracellular space] <=> Hesperetin 3-O-Sulfate [periplasm]

633. Hesperetin 7-O-Glucuronide 3-Sulfate diffusion extracellular to periplasm (HST_7GLC_3Stex)
   Hesperetin 7-O-Glucuronide 3-Sulfate [extracellular space] <=> Hesperetin 7-O-Glucuronide 3-Sulfate [periplasm]

634. Glucuronate transport in via proton symport Hesperetin 7-O-Glucuronide 3-Sulfate, periplasmatic (HST_7GLC_3St2pp)
   H+ [periplasm] + Hesperetin 7-O-Glucuronide 3-Sulfate [periplasm] => H+ [cytosol] + Hesperetin 7-O-Glucuronide 3-Sulfate [cytosol]

635. Hesperetin 7-O-Glucuronide (Aglycone Of Hesperidin) diffusion extracellular to periplasm (HST_7_GLCtex)
   Hesperetin 7-O-Glucuronide (Aglycone Of Hesperidin) [extracellular space] <=> Hesperetin 7-O-Glucuronide (Aglycone Of Hesperidin) [periplasm]

636. Glucuronate transport in via proton symport Hesperetin 7-O-Glucuronide (Aglycone Of Hesperidin), periplasmatic (HST_7_GLCt2pp)
   H+ [periplasm] + Hesperetin 7-O-Glucuronide (Aglycone Of Hesperidin) [periplasm] => H+ [cytosol] + Hesperetin 7-O-Glucuronide (Aglycone Of Hesperidin) [cytosol]

637. beta-glucuronidase reaction product export Hesperetin 7-O-Glucuronide (Aglycone Of Hesperidin), periplasmatic (HST_7_GLCtepp)
   Hesperetin 7-O-Glucuronide (Aglycone Of Hesperidin) [cytosol] => Hesperetin 7-O-Glucuronide (Aglycone Of Hesperidin) [periplasm]

638. beta-glucuronidase reaction product export Hesperetin 7-O-Sulfate, periplasmatic (HST_7_Stepp)
   Hesperetin 7-O-Sulfate [cytosol] => Hesperetin 7-O-Sulfate [periplasm]

639. Hesperetin 7-O-Sulfate diffusion extracellular to periplasm (HST_7_Stex)
   Hesperetin 7-O-Sulfate [extracellular space] <=> Hesperetin 7-O-Sulfate [periplasm]

640. beta-glucuronidase reaction product export Hesperetin, periplasmatic (HSTtepp)
   Hesperetin [cytosol] => Hesperetin [periplasm]

641. Hesperetin diffusion extracellular to periplasm (HSTtex)
   Hesperetin [extracellular space] <=> Hesperetin [periplasm]

642. Hypoxanthine diffusion extracellular to periplasm (HXANtex)
   Hypoxanthine [extracellular space] <=> Hypoxanthine [periplasm]

643. Hypoxanthine transport irreversible, periplasmatic (HYXNtipp)
   Hypoxanthine [periplasm] => Hypoxanthine [cytosol]

644. proton diffusion extracellular to periplasm (Htex)
   H+ [extracellular space] <=> H+ [periplasm]

645. ibuprofen acyl glucuronide diffusion extracellular to periplasm (IBUPGLUCtex)
   ibuprofen acyl glucuronide [extracellular space] <=> ibuprofen acyl glucuronide [periplasm]

646. Glucuronate transport in via proton symport ibuprofen acyl glucuronide, periplasmatic (IBUPGLUCt2pp)
   H+ [periplasm] + ibuprofen acyl glucuronide [periplasm] => H+ [cytosol] + ibuprofen acyl glucuronide [cytosol]

647. beta-glucuronidase reaction product export ibuprofen-S, periplasmatic (IBUP_Stepp)
   ibuprofen-S [cytosol] => ibuprofen-S [periplasm]

648. ibuprofen-S diffusion extracellular to periplasm (IBUP_Stex)
   ibuprofen-S [extracellular space] <=> ibuprofen-S [periplasm]

649. L-Idonate diffusion extracellular to periplasm (IDON_Ltex)
   L-Idonate [extracellular space] <=> L-Idonate [periplasm]

650. L-idonate transport via proton symport, reversible, periplasmatic (IDONt2rpp), EC 3.6.3
   H+ [periplasm] + L-Idonate [periplasm] <=> H+ [cytosol] + L-Idonate [cytosol]

651. L-isoleucine diffusion extracellular to periplasm (ILE_Ltex)
   L-isoleucine [extracellular space] <=> L-isoleucine [periplasm]

652. L-isoleucine transport via ABC system, periplasmatic (ILEabcpp)
   ATP [cytosol] + H2O [cytosol] + L-isoleucine [periplasm] => ADP [cytosol] + H+ [cytosol] + L-isoleucine [cytosol] + phosphate [cytosol]

653. L-isoleucine reversible transport via proton symport, periplasmatic (ILEt2rpp)
   H+ [periplasm] + L-isoleucine [periplasm] <=> H+ [cytosol] + L-isoleucine [cytosol]

654. Indomethacin Glucuronide diffusion extracellular to periplasm (IMN_GLCtex)
   Indomethacin Glucuronide [extracellular space] <=> Indomethacin Glucuronide [periplasm]

655. Glucuronate transport in via proton symport Indomethacin Glucuronide, periplasmatic (IMN_GLCt2pp)
   H+ [periplasm] + Indomethacin Glucuronide [periplasm] => H+ [cytosol] + Indomethacin Glucuronide [cytosol]

656. beta-glucuronidase reaction product export Indomethacin, periplasmatic (IMNtepp)
   Indomethacin [cytosol] => Indomethacin [periplasm]

657. Indomethacin diffusion extracellular to periplasm (IMNtex)
   Indomethacin [extracellular space] <=> Indomethacin [periplasm]

658. indole-3-acetate diffusion extracellular to periplasm (IND3ACtex)
   indole-3-acetate [extracellular space] <=> indole-3-acetate [periplasm]

659. Indole-3-acetate transport in via proton symport reversible, periplasmatic (IND3ACt2rpp)
   H+ [periplasm] + indole-3-acetate [periplasm] <=> H+ [cytosol] + indole-3-acetate [cytosol]

660. Indole diffusion extracellular to periplasm (INDOLEtex)
   Indole [extracellular space] <=> Indole [periplasm]

661. Indole transport via proton symport, reversible, periplasmatic (INDOLEt2rpp)
   H+ [periplasm] + Indole [periplasm] <=> H+ [cytosol] + Indole [cytosol]

662. Inosine diffusion extracellular to periplasm (INStex)
   Inosine [extracellular space] <=> Inosine [periplasm]

663. Inosine Transport in via Proton Symport, Reversible, periplasmatic (INSt2pp)
   H+ [periplasm] + Inosine [periplasm] <=> H+ [cytosol] + Inosine [cytosol]

664. Indanyl Glucuronide M1 diffusion extracellular to periplasm (INV_M1tex)
   Indanyl Glucuronide M1 [extracellular space] <=> Indanyl Glucuronide M1 [periplasm]

665. Glucuronate transport in via proton symport Indanyl Glucuronide M1, periplasmatic (INV_M1t2pp)
   H+ [periplasm] + Indanyl Glucuronide M1 [periplasm] => H+ [cytosol] + Indanyl Glucuronide M1 [cytosol]

666. beta-glucuronidase reaction product export Indinavir, periplasmatic (INVtepp)
   Indinavir [cytosol] => Indinavir [periplasm]

667. Indinavir diffusion extracellular to periplasm (INVtex)
   Indinavir [extracellular space] <=> Indinavir [periplasm]

668. Isethionic acid diffusion extracellular to periplasm (ISETACtex)
   Isethionic acid [extracellular space] <=> Isethionic acid [periplasm]

669. isethionate transport via ABC system, periplasmatic (ISETACabcpp)
   ATP [cytosol] + H2O [cytosol] + Isethionic acid [periplasm] => ADP [cytosol] + H+ [cytosol] + Isethionic acid [cytosol] + phosphate [cytosol]

670. Isosorbide 5-Mononitrate 2-Beta-D-Glucuronide diffusion extracellular to periplasm (ISOSORBIDE_5MN_GLCtex)
   Isosorbide 5-Mononitrate 2-Beta-D-Glucuronide [extracellular space] <=> Isosorbide 5-Mononitrate 2-Beta-D-Glucuronide [periplasm]

671. Glucuronate transport in via proton symport Isosorbide 5-Mononitrate 2-Beta-D-Glucuronide, periplasmatic (ISOSORBIDE_5MN_GLCt2pp)
   H+ [periplasm] + Isosorbide 5-Mononitrate 2-Beta-D-Glucuronide [periplasm] => H+ [cytosol] + Isosorbide 5-Mononitrate 2-Beta-D-Glucuronide [cytosol]

672. beta-glucuronidase reaction product export Isosorbide 5-Mononitrate, periplasmatic (ISOSORBIDE_5MNtepp)
   Isosorbide 5-Mononitrate [cytosol] => Isosorbide 5-Mononitrate [periplasm]

673. Isosorbide 5-Mononitrate  diffusion extracellular to periplasm (ISOSORBIDE_5MNtex)
   Isosorbide 5-Mononitrate [extracellular space] <=> Isosorbide 5-Mononitrate [periplasm]

674. Ketoprofen Glucuronide diffusion extracellular to periplasm (KPROFEN_GLCtex)
   Ketoprofen Glucuronide [extracellular space] <=> Ketoprofen Glucuronide [periplasm]

675. Glucuronate transport in via proton symport Ketoprofen Glucuronide, periplasmatic (KPROFEN_GLCt2pp)
   H+ [periplasm] + Ketoprofen Glucuronide [periplasm] => H+ [cytosol] + Ketoprofen Glucuronide [cytosol]

676. beta-glucuronidase reaction product export Ketoprofen (2-(3-Benzoylphenyl)Propionic Acid), periplasmatic (KPROFENtepp)
   Ketoprofen (2-(3-Benzoylphenyl)Propionic Acid) [cytosol] => Ketoprofen (2-(3-Benzoylphenyl)Propionic Acid) [periplasm]

677. Ketoprofen (2-(3-Benzoylphenyl)Propionic Acid) diffusion extracellular to periplasm (KPROFENtex)
   Ketoprofen (2-(3-Benzoylphenyl)Propionic Acid) [extracellular space] <=> Ketoprofen (2-(3-Benzoylphenyl)Propionic Acid) [periplasm]

678. potassium diffusion extracellular to periplasm (Ktex)
   potassium [extracellular space] <=> potassium [periplasm]

679. potassium transport via uniport reversible (facilitated diffusion), periplasmatic (Kt1rpp)
   potassium [periplasm] <=> potassium [cytosol]

680. potassium proton antiporter irreversible, periplasmatic (Kt3pp)
   H+ [periplasm] + potassium [cytosol] => H+ [cytosol] + potassium [periplasm]

681. Lactulose diffusion extracellular to periplasm (LACTLtex)
   Lactulose [extracellular space] <=> Lactulose [periplasm]

682. Lactulose transport via proton symport, periplasmatic (LACTLtpp)
   H+ [periplasm] + Lactulose [periplasm] <=> H+ [cytosol] + Lactulose [cytosol]

683. D-lactate diffusion extracellular to periplasm (LAC_Dtex)
   D-lactate [extracellular space] <=> D-lactate [periplasm]

684. D-Lactate Transport via Proton Symport, periplasmatic (D_LACt2pp)
   H+ [periplasm] + D-lactate [periplasm] <=> H+ [cytosol] + D-lactate [cytosol]

685. L-lactate diffusion extracellular to periplasm (LAC_Ltex)
   L-lactate [extracellular space] <=> L-lactate [periplasm]

686. L-Lactate Reversible Transport via Proton Symport, periplasmatic (L_LACt2rpp)
   H+ [periplasm] + L-lactate [periplasm] <=> H+ [cytosol] + L-lactate [cytosol]

687. Lactose diffusion extracellular to periplasm (LCTStex)
   Lactose [extracellular space] <=> Lactose [periplasm]

688. lactose transport via ABC system (import), periplasmatic (LCTSabcpp)
   ATP [cytosol] + H2O [cytosol] + Lactose [periplasm] => ADP [cytosol] + H+ [cytosol] + Lactose [cytosol] + phosphate [cytosol]

689. Lactose transport via proton symport, periplasmatic (LCTStpp)
   H+ [periplasm] + Lactose [periplasm] <=> H+ [cytosol] + Lactose [cytosol]

690. L-cysteate(1-) diffusion extracellular to periplasm (LCYSTtex)
   L-cysteate(1-) [extracellular space] <=> L-cysteate(1-) [periplasm]

691. L-cysteate transport via ABC system, periplasmatic (LCYSTabcpp)
   L-cysteate(1-) [periplasm] + ATP [cytosol] + H2O [cytosol] => L-cysteate(1-) [cytosol] + ADP [cytosol] + H+ [cytosol] + phosphate [cytosol]

692. L-leucine diffusion extracellular to periplasm (LEU_Ltex)
   L-leucine [extracellular space] <=> L-leucine [periplasm]

693. L-leucine transport via ABC system, periplasmatic (LEUabcpp)
   ATP [cytosol] + H2O [cytosol] + L-leucine [periplasm] => ADP [cytosol] + H+ [cytosol] + L-leucine [cytosol] + phosphate [cytosol]

694. L-leucine reversible transport via proton symport, periplasmatic (LEUt2rpp)
   H+ [periplasm] + L-leucine [periplasm] <=> H+ [cytosol] + L-leucine [cytosol]

695. beta-glucuronidase reaction product export Losartan-E3174/ losartan-M6, periplasmatic (LST4EXPtepp)
   Losartan-E3174/ losartan-M6 [cytosol] => Losartan-E3174/ losartan-M6 [periplasm]

696. Losartan-E3174/ losartan-M6 diffusion extracellular to periplasm (LST4EXPtex)
   Losartan-E3174/ losartan-M6 [extracellular space] <=> Losartan-E3174/ losartan-M6 [periplasm]

697. Losartan-N1-glucuronide diffusion extracellular to periplasm (LSTN1GLUCtex)
   Losartan-N1-glucuronide [extracellular space] <=> Losartan-N1-glucuronide [periplasm]

698. Glucuronate transport in via proton symport Losartan-N1-glucuronide, periplasmatic (LSTN1GLUCt2pp)
   H+ [periplasm] + Losartan-N1-glucuronide [periplasm] => H+ [cytosol] + Losartan-N1-glucuronide [cytosol]

699. Losartan-M4 (glucuronide derivative) diffusion extracellular to periplasm (LSTNM4tex)
   Losartan-M4 (glucuronide derivative) [extracellular space] <=> Losartan-M4 (glucuronide derivative) [periplasm]

700. Glucuronate transport in via proton symport Losartan-M4 (glucuronide derivative), periplasmatic (LSTNM4t2pp)
   H+ [periplasm] + Losartan-M4 (glucuronide derivative) [periplasm] => H+ [cytosol] + Losartan-M4 (glucuronide derivative) [cytosol]

701. Losartan-N2-glucuronide / Losartan-M7 diffusion extracellular to periplasm (LSTNM7tex)
   Losartan-N2-glucuronide / Losartan-M7 [extracellular space] <=> Losartan-N2-glucuronide / Losartan-M7 [periplasm]

702. Glucuronate transport in via proton symport Losartan-N2-glucuronide / Losartan-M7, periplasmatic (LSTNM7t2pp)
   H+ [periplasm] + Losartan-N2-glucuronide / Losartan-M7 [periplasm] => H+ [cytosol] + Losartan-N2-glucuronide / Losartan-M7 [cytosol]

703. beta-glucuronidase reaction product export Losartan, periplasmatic (LSTNtepp)
   Losartan [cytosol] => Losartan [periplasm]

704. Losartan diffusion extracellular to periplasm (LSTNtex)
   Losartan [extracellular space] <=> Losartan [periplasm]

705. L-lysine diffusion extracellular to periplasm (LYS_Ltex)
   L-lysine [extracellular space] <=> L-lysine [periplasm]

706. L-lysine transport via ABC system, periplasmatic (LYSabcpp), EC 3.6.3.21
   ATP [cytosol] + H2O [cytosol] + L-lysine [periplasm] => ADP [cytosol] + H+ [cytosol] + L-lysine [cytosol] + phosphate [cytosol]

707. L-lysine reversible transport via proton symport, periplasmatic (LYSt2rpp)
   H+ [periplasm] + L-lysine [periplasm] <=> H+ [cytosol] + L-lysine [cytosol]

708. L-lysine transport out via proton antiport (cytoplasm to extracellular), periplasmatic (LYSt3pp)
   H+ [periplasm] + L-lysine [cytosol] => H+ [cytosol] + L-lysine [periplasm]

709. Glycodeoxycholic Acid diffusion extracellular to periplasm (M01989tex)
   Glycodeoxycholic Acid [extracellular space] <=> Glycodeoxycholic Acid [periplasm]

710. Maltohexaose diffusion extracellular to periplasm (MALTHXtex)
   Maltohexaose [extracellular space] <=> Maltohexaose [periplasm]

711. maltohexaose transport via ABC system, periplasmatic (MALTHXabcpp)
   ATP [cytosol] + H2O [cytosol] + Maltohexaose [periplasm] => ADP [cytosol] + H+ [cytosol] + Maltohexaose [cytosol] + phosphate [cytosol]

712. maltotriose diffusion extracellular to periplasm (MALTTRtex)
   maltotriose [extracellular space] <=> maltotriose [periplasm]

713. Maltotriose transport via ABC system, periplasmatic (MALTTRabcpp), EC 3.6.3
   ATP [cytosol] + H2O [cytosol] + maltotriose [periplasm] => ADP [cytosol] + H+ [cytosol] + maltotriose [cytosol] + phosphate [cytosol]

714. Maltose diffusion extracellular to periplasm (MALTtex)
   Maltose [extracellular space] <=> Maltose [periplasm]

715. maltose transport via ABC system, periplasmatic (MALTabcpp), EC 3.6.3.19
   ATP [cytosol] + H2O [cytosol] + Maltose [periplasm] => ADP [cytosol] + H+ [cytosol] + Maltose [cytosol] + phosphate [cytosol]

716. maltose transport via PEP:Pyr PTS, periplasmatic (MALTptspp)
   Maltose [periplasm] + Phosphoenolpyruvate [cytosol] => Maltose 6-phosphate [cytosol] + Pyruvate [cytosol]

717. (S)-malate(2-) diffusion extracellular to periplasm (MAL_Ltex)
   L-malate [extracellular space] <=> L-malate [periplasm]

718. Malate transport via proton symport (2 H), periplasmatic (MALt2_2pp)
   2 H+ [periplasm] + L-malate [periplasm] => 2 H+ [cytosol] + L-malate [cytosol]

719. D-Mannose 6-phosphate diffusion extracellular to periplasm (MAN6Ptex)
   D-Mannose 6-phosphate [extracellular space] <=> D-Mannose 6-phosphate [periplasm]

720. Mannose-6-phosphate transport via phosphate antiport, periplasmatic (MAN6Pt6_2pp)
   D-Mannose 6-phosphate [periplasm] + 2 phosphate [cytosol] => D-Mannose 6-phosphate [cytosol] + 2 phosphate [periplasm]

721. D-Mannose diffusion extracellular to periplasm (MANtex)
   D-Mannose [extracellular space] <=> D-Mannose [periplasm]

722. mannose transport via ABC transporter, periplasmatic (MANabcpp)
   ATP [cytosol] + H2O [cytosol] + D-Mannose [periplasm] => ADP [cytosol] + H+ [cytosol] + D-Mannose [cytosol] + phosphate [cytosol]

723. D-mannose transport via PEP:Pyr PTS, periplasmatic (MANptspp)
   D-Mannose [periplasm] + Phosphoenolpyruvate [cytosol] => D-Mannose 6-phosphate [cytosol] + Pyruvate [cytosol]

724. Midazolam-Glucuronide diffusion extracellular to periplasm (MDZGLCtex)
   Midazolam-Glucuronide [extracellular space] <=> Midazolam-Glucuronide [periplasm]

725. Glucuronate transport in via proton symport Midazolam-glucuronide, periplasmatic (MDZGLCt2pp)
   H+ [periplasm] + Midazolam-Glucuronide [periplasm] => H+ [cytosol] + Midazolam-Glucuronide [cytosol]

726. Midazolam Glucuronide diffusion extracellular to periplasm (MDZ_GLCtex)
   Midazolam Glucuronide [extracellular space] <=> Midazolam Glucuronide [periplasm]

727. Glucuronate transport in via proton symport Midazolam Glucuronide, periplasmatic (MDZ_GLCt2pp)
   H+ [periplasm] + Midazolam Glucuronide [periplasm] => H+ [cytosol] + Midazolam Glucuronide [cytosol]

728. beta-glucuronidase reaction product export Midazolam, periplasmatic (MDZtepp)
   Midazolam [cytosol] => Midazolam [periplasm]

729. Midazolam diffusion extracellular to periplasm (MDZtex)
   Midazolam [extracellular space] <=> Midazolam [periplasm]

730. methanol diffusion extracellular to periplasm (MEOHtex)
   methanol [extracellular space] <=> methanol [periplasm]

731. L-methionyl-L-alanine diffusion extracellular to periplasm (METALAtex)
   L-methionyl-L-alanine [extracellular space] <=> L-methionyl-L-alanine [periplasm]

732. L-methionyl-L-alanine transport via ABC system, periplasmatic (METALAabcpp)
   ATP [cytosol] + H2O [cytosol] + L-methionyl-L-alanine [periplasm] => ADP [cytosol] + H+ [cytosol] + L-methionyl-L-alanine [cytosol] + phosphate [cytosol]

733. L-methionine-R-sulfoxide diffusion extracellular to periplasm (METSOX_R_Ltex)
   L-methionine-R-sulfoxide [extracellular space] <=> L-methionine-R-sulfoxide [periplasm]

734. L-methionine R-oxide transport via ABC system, periplasmatic (METSOX2abcpp)
   ATP [cytosol] + H2O [cytosol] + L-methionine-R-sulfoxide [periplasm] => ADP [cytosol] + H+ [cytosol] + L-methionine-R-sulfoxide [cytosol] + phosphate [cytosol]

735. L-Methionine Sulfoxide diffusion extracellular to periplasm (METSOX_S_Ltex)
   L-Methionine Sulfoxide [extracellular space] <=> L-Methionine Sulfoxide [periplasm]

736. L-methionine S-oxide transport via ABC system, periplasmatic (METSOX1abcpp)
   ATP [cytosol] + H2O [cytosol] + L-Methionine Sulfoxide [periplasm] => ADP [cytosol] + H+ [cytosol] + L-Methionine Sulfoxide [cytosol] + phosphate [cytosol]

737. D-Methionine diffusion extracellular to periplasm (MET_Dtex)
   D-Methionine [extracellular space] <=> D-Methionine [periplasm]

738. D-methionine transport via ABC system, periplasmatic (METDabcpp)
   ATP [cytosol] + H2O [cytosol] + D-Methionine [periplasm] => ADP [cytosol] + H+ [cytosol] + D-Methionine [cytosol] + phosphate [cytosol]

739. L-methionine diffusion extracellular to periplasm (MET_Ltex)
   L-methionine [extracellular space] <=> L-methionine [periplasm]

740. L-methionine transport via ABC system, periplasmatic (METabcpp)
   ATP [cytosol] + H2O [cytosol] + L-methionine [periplasm] => ADP [cytosol] + H+ [cytosol] + L-methionine [cytosol] + phosphate [cytosol]

741. magnesium diffusion extracellular to periplasm (MG2tex)
   magnesium [extracellular space] <=> magnesium [periplasm]

742. magnesium transport via ABC system, periplasmatic (MG2abcpp)
   ATP [cytosol] + H2O [cytosol] + magnesium [periplasm] => ADP [cytosol] + H+ [cytosol] + magnesium [cytosol] + phosphate [cytosol]

743. magnesium transport in/out via permease (no H+), periplasmatic (MGt5pp)
   magnesium [cytosol] <=> magnesium [periplasm]

744. Misonidazole Glucuronide diffusion extracellular to periplasm (MISO_GLCtex)
   Misonidazole Glucuronide [extracellular space] <=> Misonidazole Glucuronide [periplasm]

745. Glucuronate transport in via proton symport Misonidazole Glucuronide, periplasmatic (MISO_GLCt2pp)
   H+ [periplasm] + Misonidazole Glucuronide [periplasm] => H+ [cytosol] + Misonidazole Glucuronide [cytosol]

746. beta-glucuronidase reaction product export Misonidazole, periplasmatic (MISOtepp)
   Misonidazole [cytosol] => Misonidazole [periplasm]

747. Misonidazole diffusion extracellular to periplasm (MISOtex)
   Misonidazole [extracellular space] <=> Misonidazole [periplasm]

748. Menaquinone Secretion/ Uptake (Menaquinone 8), periplasmatic (MK8tpp)
   Menaquinone 8 [cytosol] <=> Menaquinone 8 [periplasm]

749. Menaquinone 8 diffusion extracellular to periplasm (MQN8tex)
   Menaquinone 8 [extracellular space] <=> Menaquinone 8 [periplasm]